# Sulfur cycle - Microbulbifer agarilyticus
KEGG pathway maga01320
Organism: Microbulbifer agarilyticus (Prokaryotes > Bacteria > other Gammaproteobacteria > Microbulbifer)
Derived from the reference map by orthology, which does not show that the pathway is active here.
Only part of this genome's gene assignments is listed here.
Class: Pathway map

Assimilatory sulfate reduction, sulfate => H2S (module M00176, partly present):
Step 1: Sulfate => Adenylyl sulfate. ATP + Sulfate <=> Diphosphate + Adenylyl sulfate (R00529, EC 2.7.7.4). Catalysed by sulfate adenylyltransferase: Mag101_13415.
Step 2: Adenylyl sulfate => 3'-Phosphoadenylyl sulfate. ATP + Adenylyl sulfate <=> ADP + 3'-Phosphoadenylyl sulfate (R00509, EC 2.7.1.25). Catalysed by adenylylsulfate kinase: Mag101_07485.
Step 3: 3'-Phosphoadenylyl sulfate => Sulfite. Thioredoxin + 3'-Phosphoadenylyl sulfate <=> Thioredoxin disulfide + Sulfite + Adenosine 3',5'-bisphosphate (R02021, EC 1.8.4.8). Catalysed by phosphoadenosine phosphosulfate reductase: Mag101_13300.
Step 4: Sulfite => Hydrogen sulfide. Hydrogen sulfide + 3 NADP+ + 3 H2O <=> Sulfite + 3 NADPH + 3 H+ (R00858, EC 1.8.1.2). Catalysed by sulfite reductase (NADPH) hemoprotein beta-component: Mag101_09150.

Further reactions:
* Hydrogen sulfide => L-Cysteine. O-Acetyl-L-serine + Hydrogen sulfide <=> L-Cysteine + Acetate (R00897, EC 2.5.1.47). Catalysed by cysteine synthase: Mag101_16750.

Modules complete in this genome:
* Cysteine biosynthesis, serine => cysteine (M00021)
